SRR9221974.asm1 (Gibbons-Lab/2021_microbiome_course_data): ATP-driven transport
Organism: an organism or community that the file does not name
12 reactions and 14 genes.
The model file names no subsystems; reactions are grouped by the subsystem or pathway that their identifiers have in BiGG, VMH, KEGG or MetaCyc, so a group may be only a fragment of its pathway.

1. L-arginine transport via ABC system (ARGabc), EC 3.6.3.21
   L-Arginine [extracellular space] + ATP [cytosol] + H2O [cytosol] => ADP [cytosol] + L-Arginine [cytosol] + H+ [cytosol] + Phosphate [cytosol]
   Genes: k79_115_10 or k79_20_6 or k79_35_139 or k79_84_9 or (k79_20_6 and k79_84_9) or (k79_20_6 and k79_84_8 and k79_84_9)

2. L-asparagine transport via ABC system (ASNabc)
   L-Asparagine [extracellular space] + ATP [cytosol] + H2O [cytosol] => ADP [cytosol] + L-Asparagine [cytosol] + H+ [cytosol] + Phosphate [cytosol]
   Genes: k79_115_10 or k79_20_6 or k79_35_139 or k79_84_9

3. Glycine transport via ABC system (GLYabc)
   ATP [cytosol] + Glycine [extracellular space] + H2O [cytosol] => ADP [cytosol] + Glycine [cytosol] + H+ [cytosol] + Phosphate [cytosol]
   Genes: k79_115_10 or k79_20_6 or k79_35_139 or k79_84_9

4. L-lysine transport via ABC system (LYSabc), EC 3.6.3.21
   ATP [cytosol] + H2O [cytosol] + L-Lysine [extracellular space] => ADP [cytosol] + H+ [cytosol] + L-Lysine [cytosol] + Phosphate [cytosol]
   Genes: k79_115_10 or k79_127_50 or k79_20_6 or k79_35_139 or k79_84_9

5. NAabc
   ATP [cytosol] + H2O [cytosol] + Sodium [extracellular space] => ADP [cytosol] + H+ [cytosol] + Sodium [cytosol] + Phosphate [cytosol]
   Genes: k79_83_156

6. NO3abc
   ATP [cytosol] + H2O [cytosol] + Nitrate [extracellular space] => ADP [cytosol] + H+ [cytosol] + Nitrate [cytosol] + Phosphate [cytosol]
   Genes: k79_101_20 or k79_116_41 or k79_45_58 or (k79_116_40 and k79_116_41)

7. PHEabc
   ATP [cytosol] + H2O [cytosol] + L-Phenylalanine [extracellular space] => ADP [cytosol] + H+ [cytosol] + L-Phenylalanine [cytosol] + Phosphate [cytosol]
   Genes: k79_115_10 or k79_20_6 or k79_35_139 or k79_84_9

8. Raffinose transport via ABC system (import) (RAFFabc)
   ATP [cytosol] + H2O [cytosol] + Raffinose [extracellular space] => ADP [cytosol] + H+ [cytosol] + Phosphate [cytosol] + Raffinose [cytosol]
   Genes: k79_86_2 and k79_86_3

9. L-serine transport via ABC system (SERabc)
   ATP [cytosol] + H2O [cytosol] + L-Serine [extracellular space] => ADP [cytosol] + H+ [cytosol] + Phosphate [cytosol] + L-Serine [cytosol]
   Genes: k79_115_10 or k79_20_6 or k79_35_139 or k79_84_9

10. L-threonine transport via ABC system (THRabc)
   ATP [cytosol] + H2O [cytosol] + L-Threonine [extracellular space] => ADP [cytosol] + H+ [cytosol] + Phosphate [cytosol] + L-Threonine [cytosol]
   Genes: k79_115_10 or k79_20_6 or k79_35_139 or k79_84_9 or (k79_101_26 and k79_83_156)

11. TRPabc
   ATP [cytosol] + H2O [cytosol] + L-Tryptophan [extracellular space] => ADP [cytosol] + H+ [cytosol] + Phosphate [cytosol] + L-Tryptophan [cytosol]
   Genes: k79_115_10 or k79_20_6 or k79_35_139 or k79_84_9

12. TYRabc
   ATP [cytosol] + H2O [cytosol] + L-Tyrosine [extracellular space] => ADP [cytosol] + H+ [cytosol] + Phosphate [cytosol] + L-Tyrosine [cytosol]
   Genes: k79_115_10 or k79_20_6 or k79_35_139 or k79_84_9

Genes: k79_115_10, k79_20_6, k79_35_139, k79_84_9, k79_84_8, k79_127_50, k79_83_156, k79_101_20, k79_116_41, k79_45_58, k79_116_40, k79_86_2, k79_86_3, k79_101_26